# Metabolic pathways - Escherichia coli O157:H7 Sakai (EHEC) (part 1 of 9)
KEGG pathway ecs01100
Organism: Escherichia coli O157:H7 Sakai (EHEC) (Prokaryotes > Bacteria > Enterobacteria > Escherichia)
Projected from a reference pathway through KEGG orthologs, so not all of it need apply to this organism.
Class: Pathway map

[Fatty acid biosynthesis, elongation (module M00083, complete in this genome)]
1. Acetyl-[acyl-carrier protein] + Malonyl-[acyl-carrier protein] <=> Acetoacetyl-[acp]. Acetyl-[acyl-carrier protein] + Malonyl-[acyl-carrier protein] <=> Acetoacetyl-[acp] + CO2 + Acyl-carrier protein (R04355, EC 2.3.1.179, 2.3.1.41). Catalysed by 3-oxoacyl-[acyl-carrier-protein] synthase I: fabB (ECs_3207), fabF (ECs_4338); 3-oxoacyl-[acyl-carrier-protein] synthase II: fabF_2 (ECs_1473), fabF (ECs_4341).
2. Acetoacetyl-[acp] <=> (3R)-3-Hydroxybutanoyl-[acyl-carrier protein]. (3R)-3-Hydroxybutanoyl-[acyl-carrier protein] + NADP+ <=> Acetoacetyl-[acp] + NADPH + H+ (R04533, EC 1.1.1.100). Catalysed by 3-oxoacyl-[acyl-carrier protein] reductase: fabG_1 (ECs_1471), fabG (ECs_4340).
3. (3R)-3-Hydroxybutanoyl-[acyl-carrier protein] <=> But-2-enoyl-[acyl-carrier protein]. (3R)-3-Hydroxybutanoyl-[acyl-carrier protein] <=> But-2-enoyl-[acyl-carrier protein] + H2O (R04428, EC 4.2.1.59). Catalysed by 3-hydroxyacyl-[acyl-carrier protein] dehydratase / trans-2-decenoyl-[acyl-carrier protein] isomerase: fabA (ECs_1038); 3-hydroxyacyl-[acyl-carrier-protein] dehydratase: fabZ (ECs_0182).
4. But-2-enoyl-[acyl-carrier protein] <=> Butyryl-[acp]. Butyryl-[acp] + NAD+ <=> But-2-enoyl-[acyl-carrier protein] + NADH + H+ (R04429, EC 1.3.1.9). Catalysed by enoyl-[acyl-carrier protein] reductase I: fabI (ECs_1861). Alternatively: Butyryl-[acp] + NADP+ <=> But-2-enoyl-[acyl-carrier protein] + NADPH + H+ (R04430, EC 1.3.1.10). Catalysed by enoyl-[acyl-carrier protein] reductase I: fabI.
5. Butyryl-[acp] + Malonyl-[acyl-carrier protein] <=> 3-Oxohexanoyl-[acp]. Butyryl-[acp] + Malonyl-[acyl-carrier protein] <=> 3-Oxohexanoyl-[acp] + CO2 + Acyl-carrier protein (R04952, EC 2.3.1.179, 2.3.1.41). Catalysed by 3-oxoacyl-[acyl-carrier-protein] synthase I: fabB, fabF; 3-oxoacyl-[acyl-carrier-protein] synthase II: fabF_2, fabF.
6. 3-Oxohexanoyl-[acp] <=> (3R)-3-Hydroxyhexanoyl-[acyl-carrier protein]. (3R)-3-Hydroxyhexanoyl-[acyl-carrier protein] + NADP+ <=> 3-Oxohexanoyl-[acp] + NADPH + H+ (R04953, EC 1.1.1.100). Catalysed by 3-oxoacyl-[acyl-carrier protein] reductase: fabG_1, fabG.
7. (3R)-3-Hydroxyhexanoyl-[acyl-carrier protein] <=> trans-Hex-2-enoyl-[acp]. (3R)-3-Hydroxyhexanoyl-[acyl-carrier protein] <=> trans-Hex-2-enoyl-[acp] + H2O (R04954, EC 4.2.1.59). Catalysed by 3-hydroxyacyl-[acyl-carrier protein] dehydratase / trans-2-decenoyl-[acyl-carrier protein] isomerase: fabA; 3-hydroxyacyl-[acyl-carrier-protein] dehydratase: fabZ.
8. trans-Hex-2-enoyl-[acp] <=> Hexanoyl-[acp]. Hexanoyl-[acp] + NAD+ <=> trans-Hex-2-enoyl-[acp] + NADH + H+ (R04955, EC 1.3.1.9). Catalysed by enoyl-[acyl-carrier protein] reductase I: fabI. Alternatively: Hexanoyl-[acp] + NADP+ <=> trans-Hex-2-enoyl-[acp] + NADPH + H+ (R04956, EC 1.3.1.10). Catalysed by enoyl-[acyl-carrier protein] reductase I: fabI.
9. Hexanoyl-[acp] + Malonyl-[acyl-carrier protein] <=> 3-Oxooctanoyl-[acp]. Hexanoyl-[acp] + Malonyl-[acyl-carrier protein] <=> 3-Oxooctanoyl-[acp] + CO2 + Acyl-carrier protein (R04957, EC 2.3.1.179, 2.3.1.41). Catalysed by 3-oxoacyl-[acyl-carrier-protein] synthase I: fabB, fabF; 3-oxoacyl-[acyl-carrier-protein] synthase II: fabF_2, fabF.
10. 3-Oxooctanoyl-[acp] <=> (3R)-3-Hydroxyoctanoyl-[acyl-carrier protein]. (3R)-3-Hydroxyoctanoyl-[acyl-carrier protein] + NADP+ <=> 3-Oxooctanoyl-[acp] + NADPH + H+ (R04536, EC 1.1.1.100). Catalysed by 3-oxoacyl-[acyl-carrier protein] reductase: fabG_1, fabG.
11. (3R)-3-Hydroxyoctanoyl-[acyl-carrier protein] <=> trans-Oct-2-enoyl-[acp]. (3R)-3-Hydroxyoctanoyl-[acyl-carrier protein] <=> trans-Oct-2-enoyl-[acp] + H2O (R04537, EC 4.2.1.59). Catalysed by 3-hydroxyacyl-[acyl-carrier protein] dehydratase / trans-2-decenoyl-[acyl-carrier protein] isomerase: fabA; 3-hydroxyacyl-[acyl-carrier-protein] dehydratase: fabZ.
12. trans-Oct-2-enoyl-[acp] <=> Octanoyl-[acp]. Octanoyl-[acp] + NAD+ <=> trans-Oct-2-enoyl-[acp] + NADH + H+ (R04958, EC 1.3.1.9). Catalysed by enoyl-[acyl-carrier protein] reductase I: fabI. Alternatively: Octanoyl-[acp] + NADP+ <=> trans-Oct-2-enoyl-[acp] + NADPH + H+ (R04959, EC 1.3.1.10). Catalysed by enoyl-[acyl-carrier protein] reductase I: fabI.
13. Octanoyl-[acp] + Malonyl-[acyl-carrier protein] <=> 3-Oxodecanoyl-[acp]. Octanoyl-[acp] + Malonyl-[acyl-carrier protein] <=> 3-Oxodecanoyl-[acp] + CO2 + Acyl-carrier protein (R04960, EC 2.3.1.179, 2.3.1.41). Catalysed by 3-oxoacyl-[acyl-carrier-protein] synthase I: fabB, fabF; 3-oxoacyl-[acyl-carrier-protein] synthase II: fabF_2, fabF.
14. 3-Oxodecanoyl-[acp] <=> (3R)-3-Hydroxydecanoyl-[acyl-carrier protein]. (3R)-3-Hydroxydecanoyl-[acyl-carrier protein] + NADP+ <=> 3-Oxodecanoyl-[acp] + NADPH (R04534, EC 1.1.1.100). Catalysed by 3-oxoacyl-[acyl-carrier protein] reductase: fabG_1, fabG.
15. (3R)-3-Hydroxydecanoyl-[acyl-carrier protein] <=> trans-Dec-2-enoyl-[acp]. (3R)-3-Hydroxydecanoyl-[acyl-carrier protein] <=> trans-Dec-2-enoyl-[acp] + H2O (R04535, EC 4.2.1.59). Catalysed by 3-hydroxyacyl-[acyl-carrier protein] dehydratase / trans-2-decenoyl-[acyl-carrier protein] isomerase: fabA; 3-hydroxyacyl-[acyl-carrier-protein] dehydratase: fabZ.
16. trans-Dec-2-enoyl-[acp] <=> Decanoyl-[acp]. Decanoyl-[acp] + NAD+ <=> trans-Dec-2-enoyl-[acp] + NADH + H+ (R04961, EC 1.3.1.9). Catalysed by enoyl-[acyl-carrier protein] reductase I: fabI. Alternatively: Decanoyl-[acp] + NADP+ <=> trans-Dec-2-enoyl-[acp] + NADPH + H+ (R04962, EC 1.3.1.10). Catalysed by enoyl-[acyl-carrier protein] reductase I: fabI.
17. Decanoyl-[acp] + Malonyl-[acyl-carrier protein] <=> 3-Oxododecanoyl-[acp]. Decanoyl-[acp] + Malonyl-[acyl-carrier protein] <=> 3-Oxododecanoyl-[acp] + CO2 + Acyl-carrier protein (R04963, EC 2.3.1.179, 2.3.1.41). Catalysed by 3-oxoacyl-[acyl-carrier-protein] synthase I: fabB, fabF; 3-oxoacyl-[acyl-carrier-protein] synthase II: fabF_2, fabF.
18. 3-Oxododecanoyl-[acp] <=> (3R)-3-Hydroxydodecanoyl-[acyl-carrier protein]. (3R)-3-Hydroxydodecanoyl-[acyl-carrier protein] + NADP+ <=> 3-Oxododecanoyl-[acp] + NADPH + H+ (R04964, EC 1.1.1.100). Catalysed by 3-oxoacyl-[acyl-carrier protein] reductase: fabG_1, fabG.
19. (3R)-3-Hydroxydodecanoyl-[acyl-carrier protein] <=> trans-Dodec-2-enoyl-[acp]. (3R)-3-Hydroxydodecanoyl-[acyl-carrier protein] <=> trans-Dodec-2-enoyl-[acp] + H2O (R04965, EC 4.2.1.59). Catalysed by 3-hydroxyacyl-[acyl-carrier protein] dehydratase / trans-2-decenoyl-[acyl-carrier protein] isomerase: fabA; 3-hydroxyacyl-[acyl-carrier-protein] dehydratase: fabZ.
20. trans-Dodec-2-enoyl-[acp] <=> Dodecanoyl-[acyl-carrier protein]. Dodecanoyl-[acyl-carrier protein] + NAD+ <=> trans-Dodec-2-enoyl-[acp] + NADH + H+ (R04724, EC 1.3.1.9). Catalysed by enoyl-[acyl-carrier protein] reductase I: fabI. Alternatively: Dodecanoyl-[acyl-carrier protein] + NADP+ <=> trans-Dodec-2-enoyl-[acp] + NADPH + H+ (R04725, EC 1.3.1.10). Catalysed by enoyl-[acyl-carrier protein] reductase I: fabI.
21. Dodecanoyl-[acyl-carrier protein] + Malonyl-[acyl-carrier protein] <=> 3-Oxotetradecanoyl-[acp]. Dodecanoyl-[acyl-carrier protein] + Malonyl-[acyl-carrier protein] <=> 3-Oxotetradecanoyl-[acp] + CO2 + Acyl-carrier protein (R04726, EC 2.3.1.179, 2.3.1.41). Catalysed by 3-oxoacyl-[acyl-carrier-protein] synthase I: fabB, fabF; 3-oxoacyl-[acyl-carrier-protein] synthase II: fabF_2, fabF.
22. 3-Oxotetradecanoyl-[acp] <=> (3R)-3-Hydroxytetradecanoyl-[acyl-carrier protein]. (3R)-3-Hydroxytetradecanoyl-[acyl-carrier protein] + NADP+ <=> 3-Oxotetradecanoyl-[acp] + NADPH + H+ (R04566, EC 1.1.1.100). Catalysed by 3-oxoacyl-[acyl-carrier protein] reductase: fabG_1, fabG.
23. (3R)-3-Hydroxytetradecanoyl-[acyl-carrier protein] <=> trans-Tetradec-2-enoyl-[acp]. (3R)-3-Hydroxytetradecanoyl-[acyl-carrier protein] <=> trans-Tetradec-2-enoyl-[acp] + H2O (R04568, EC 4.2.1.59). Catalysed by 3-hydroxyacyl-[acyl-carrier protein] dehydratase / trans-2-decenoyl-[acyl-carrier protein] isomerase: fabA; 3-hydroxyacyl-[acyl-carrier-protein] dehydratase: fabZ.
24. trans-Tetradec-2-enoyl-[acp] <=> Tetradecanoyl-[acp]. Tetradecanoyl-[acp] + NAD+ <=> trans-Tetradec-2-enoyl-[acp] + NADH + H+ (R04966, EC 1.3.1.9). Catalysed by enoyl-[acyl-carrier protein] reductase I: fabI. Alternatively: Tetradecanoyl-[acp] + NADP+ <=> trans-Tetradec-2-enoyl-[acp] + NADPH + H+ (R04967, EC 1.3.1.10). Catalysed by enoyl-[acyl-carrier protein] reductase I: fabI.
25. Tetradecanoyl-[acp] + Malonyl-[acyl-carrier protein] <=> 3-Oxohexadecanoyl-[acp]. Tetradecanoyl-[acp] + Malonyl-[acyl-carrier protein] <=> 3-Oxohexadecanoyl-[acp] + CO2 + Acyl-carrier protein (R04968, EC 2.3.1.179, 2.3.1.41). Catalysed by 3-oxoacyl-[acyl-carrier-protein] synthase I: fabB, fabF; 3-oxoacyl-[acyl-carrier-protein] synthase II: fabF_2, fabF.
26. 3-Oxohexadecanoyl-[acp] <=> (3R)-3-Hydroxypalmitoyl-[acyl-carrier protein]. (3R)-3-Hydroxypalmitoyl-[acyl-carrier protein] + NADP+ <=> 3-Oxohexadecanoyl-[acp] + NADPH + H+ (R04543, EC 1.1.1.100). Catalysed by 3-oxoacyl-[acyl-carrier protein] reductase: fabG_1, fabG.
27. (3R)-3-Hydroxypalmitoyl-[acyl-carrier protein] <=> trans-Hexadec-2-enoyl-[acp]. (3R)-3-Hydroxypalmitoyl-[acyl-carrier protein] <=> trans-Hexadec-2-enoyl-[acp] + H2O (R04544, EC 4.2.1.59). Catalysed by 3-hydroxyacyl-[acyl-carrier protein] dehydratase / trans-2-decenoyl-[acyl-carrier protein] isomerase: fabA; 3-hydroxyacyl-[acyl-carrier-protein] dehydratase: fabZ.
28. trans-Hexadec-2-enoyl-[acp] <=> Hexadecanoyl-[acp]. Hexadecanoyl-[acp] + NAD+ <=> trans-Hexadec-2-enoyl-[acp] + NADH + H+ (R04969, EC 1.3.1.9). Catalysed by enoyl-[acyl-carrier protein] reductase I: fabI. Alternatively: Hexadecanoyl-[acp] + NADP+ <=> trans-Hexadec-2-enoyl-[acp] + NADPH + H+ (R04970, EC 1.3.1.10). Catalysed by enoyl-[acyl-carrier protein] reductase I: fabI.

[beta-Oxidation (module M00087, complete in this genome)]
1. Palmitoyl-CoA <=> trans-Hexadec-2-enoyl-CoA. Palmitoyl-CoA + FAD <=> trans-Hexadec-2-enoyl-CoA + FADH2 (R01279, EC 1.3.99.-). Catalysed by acyl-CoA dehydrogenase: fadE (ECs_0248).
2. trans-Hexadec-2-enoyl-CoA <=> (S)-3-Hydroxyhexadecanoyl-CoA. (S)-3-Hydroxyhexadecanoyl-CoA <=> trans-Hexadec-2-enoyl-CoA + H2O (R04738, EC 4.2.1.17). Catalysed by 3-hydroxyacyl-CoA dehydrogenase / enoyl-CoA hydratase / 3-hydroxybutyryl-CoA epimerase: fadJ (ECs_3224); 3-hydroxyacyl-CoA dehydrogenase / enoyl-CoA hydratase / 3-hydroxybutyryl-CoA epimerase / enoyl-CoA isomerase: fadB (ECs_4774).
3. (S)-3-Hydroxyhexadecanoyl-CoA <=> 3-Oxopalmitoyl-CoA. (S)-3-Hydroxyhexadecanoyl-CoA + NAD+ <=> 3-Oxopalmitoyl-CoA + NADH + H+ (R04737, EC 1.1.1.35). Catalysed by 3-hydroxyacyl-CoA dehydrogenase / enoyl-CoA hydratase / 3-hydroxybutyryl-CoA epimerase: fadJ; 3-hydroxyacyl-CoA dehydrogenase / enoyl-CoA hydratase / 3-hydroxybutyryl-CoA epimerase / enoyl-CoA isomerase: fadB.
4. 3-Oxopalmitoyl-CoA <=> Tetradecanoyl-CoA + Acetyl-CoA. Tetradecanoyl-CoA + Acetyl-CoA <=> CoA + 3-Oxopalmitoyl-CoA (R03991, EC 2.3.1.16). Catalysed by acetyl-CoA acyltransferase: fadI (ECs_3225), fadA (ECs_4773).
5. Tetradecanoyl-CoA <=> trans-Tetradec-2-enoyl-CoA. Tetradecanoyl-CoA + FAD <=> trans-Tetradec-2-enoyl-CoA + FADH2 (R03990, EC 1.3.99.-). Catalysed by acyl-CoA dehydrogenase: fadE.
6. trans-Tetradec-2-enoyl-CoA <=> (S)-3-Hydroxytetradecanoyl-CoA. (S)-3-Hydroxytetradecanoyl-CoA <=> trans-Tetradec-2-enoyl-CoA + H2O (R04740, EC 4.2.1.17). Catalysed by 3-hydroxyacyl-CoA dehydrogenase / enoyl-CoA hydratase / 3-hydroxybutyryl-CoA epimerase: fadJ; 3-hydroxyacyl-CoA dehydrogenase / enoyl-CoA hydratase / 3-hydroxybutyryl-CoA epimerase / enoyl-CoA isomerase: fadB.
7. (S)-3-Hydroxytetradecanoyl-CoA <=> 3-Oxotetradecanoyl-CoA. (S)-3-Hydroxytetradecanoyl-CoA + NAD+ <=> 3-Oxotetradecanoyl-CoA + NADH (R04739, EC 1.1.1.35). Catalysed by 3-hydroxyacyl-CoA dehydrogenase / enoyl-CoA hydratase / 3-hydroxybutyryl-CoA epimerase: fadJ; 3-hydroxyacyl-CoA dehydrogenase / enoyl-CoA hydratase / 3-hydroxybutyryl-CoA epimerase / enoyl-CoA isomerase: fadB.
8. 3-Oxotetradecanoyl-CoA <=> Lauroyl-CoA + Acetyl-CoA. Lauroyl-CoA + Acetyl-CoA <=> CoA + 3-Oxotetradecanoyl-CoA (R03858, EC 2.3.1.16). Catalysed by acetyl-CoA acyltransferase: fadI, fadA.
9. Lauroyl-CoA <=> 2-trans-Dodecenoyl-CoA. Lauroyl-CoA + FAD <=> 2-trans-Dodecenoyl-CoA + FADH2 (R03857, EC 1.3.99.-). Catalysed by acyl-CoA dehydrogenase: fadE.
10. 2-trans-Dodecenoyl-CoA <=> (S)-3-Hydroxydodecanoyl-CoA. (S)-3-Hydroxydodecanoyl-CoA <=> 2-trans-Dodecenoyl-CoA + H2O (R04170, EC 4.2.1.17). Catalysed by 3-hydroxyacyl-CoA dehydrogenase / enoyl-CoA hydratase / 3-hydroxybutyryl-CoA epimerase: fadJ; 3-hydroxyacyl-CoA dehydrogenase / enoyl-CoA hydratase / 3-hydroxybutyryl-CoA epimerase / enoyl-CoA isomerase: fadB.
11. (S)-3-Hydroxydodecanoyl-CoA <=> 3-Oxododecanoyl-CoA. (S)-3-Hydroxydodecanoyl-CoA + NAD+ <=> 3-Oxododecanoyl-CoA + NADH + H+ (R04741, EC 1.1.1.35). Catalysed by 3-hydroxyacyl-CoA dehydrogenase / enoyl-CoA hydratase / 3-hydroxybutyryl-CoA epimerase: fadJ; 3-hydroxyacyl-CoA dehydrogenase / enoyl-CoA hydratase / 3-hydroxybutyryl-CoA epimerase / enoyl-CoA isomerase: fadB.
12. 3-Oxododecanoyl-CoA <=> Decanoyl-CoA + Acetyl-CoA. Decanoyl-CoA + Acetyl-CoA <=> CoA + 3-Oxododecanoyl-CoA (R04742, EC 2.3.1.16). Catalysed by acetyl-CoA acyltransferase: fadI, fadA.
13. Decanoyl-CoA <=> trans-Dec-2-enoyl-CoA. Decanoyl-CoA + FAD <=> trans-Dec-2-enoyl-CoA + FADH2 (R04754, EC 1.3.99.-). Catalysed by acyl-CoA dehydrogenase: fadE.
14. trans-Dec-2-enoyl-CoA <=> (S)-Hydroxydecanoyl-CoA. (S)-Hydroxydecanoyl-CoA <=> trans-Dec-2-enoyl-CoA + H2O (R04744, EC 4.2.1.17). Catalysed by 3-hydroxyacyl-CoA dehydrogenase / enoyl-CoA hydratase / 3-hydroxybutyryl-CoA epimerase: fadJ; 3-hydroxyacyl-CoA dehydrogenase / enoyl-CoA hydratase / 3-hydroxybutyryl-CoA epimerase / enoyl-CoA isomerase: fadB.
15. (S)-Hydroxydecanoyl-CoA <=> 3-Oxodecanoyl-CoA. Reaction R04743. No gene is listed for this step.
16. 3-Oxodecanoyl-CoA <=> Octanoyl-CoA + Acetyl-CoA. Octanoyl-CoA + Acetyl-CoA <=> CoA + 3-Oxodecanoyl-CoA (R03778, EC 2.3.1.16). Catalysed by acetyl-CoA acyltransferase: fadI, fadA.
17. Octanoyl-CoA <=> trans-Oct-2-enoyl-CoA. Octanoyl-CoA + FAD <=> trans-Oct-2-enoyl-CoA + FADH2 (R03777, EC 1.3.99.-). Catalysed by acyl-CoA dehydrogenase: fadE.
18. trans-Oct-2-enoyl-CoA <=> (S)-3-Hydroxyoctanoyl-CoA. (S)-3-Hydroxyoctanoyl-CoA <=> trans-Oct-2-enoyl-CoA + H2O (R04746, EC 4.2.1.17). Catalysed by 3-hydroxyacyl-CoA dehydrogenase / enoyl-CoA hydratase / 3-hydroxybutyryl-CoA epimerase: fadJ; 3-hydroxyacyl-CoA dehydrogenase / enoyl-CoA hydratase / 3-hydroxybutyryl-CoA epimerase / enoyl-CoA isomerase: fadB.
19. (S)-3-Hydroxyoctanoyl-CoA <=> 3-Oxooctanoyl-CoA. (S)-3-Hydroxyoctanoyl-CoA + NAD+ <=> 3-Oxooctanoyl-CoA + NADH + H+ (R04745, EC 1.1.1.35). Catalysed by 3-hydroxyacyl-CoA dehydrogenase / enoyl-CoA hydratase / 3-hydroxybutyryl-CoA epimerase: fadJ; 3-hydroxyacyl-CoA dehydrogenase / enoyl-CoA hydratase / 3-hydroxybutyryl-CoA epimerase / enoyl-CoA isomerase: fadB.
20. 3-Oxooctanoyl-CoA <=> Hexanoyl-CoA + Acetyl-CoA. Hexanoyl-CoA + Acetyl-CoA <=> CoA + 3-Oxooctanoyl-CoA (R04747, EC 2.3.1.16). Catalysed by acetyl-CoA acyltransferase: fadI, fadA.
21. Hexanoyl-CoA <=> trans-Hex-2-enoyl-CoA. Hexanoyl-CoA + FAD <=> trans-Hex-2-enoyl-CoA + FADH2 (R04751, EC 1.3.99.-). Catalysed by acyl-CoA dehydrogenase: fadE.
22. trans-Hex-2-enoyl-CoA <=> (S)-Hydroxyhexanoyl-CoA. (S)-Hydroxyhexanoyl-CoA <=> trans-Hex-2-enoyl-CoA + H2O (R04749, EC 4.2.1.17). Catalysed by 3-hydroxyacyl-CoA dehydrogenase / enoyl-CoA hydratase / 3-hydroxybutyryl-CoA epimerase: fadJ; 3-hydroxyacyl-CoA dehydrogenase / enoyl-CoA hydratase / 3-hydroxybutyryl-CoA epimerase / enoyl-CoA isomerase: fadB.
23. (S)-Hydroxyhexanoyl-CoA <=> 3-Oxohexanoyl-CoA. (S)-Hydroxyhexanoyl-CoA + NAD+ <=> 3-Oxohexanoyl-CoA + NADH + H+ (R04748, EC 1.1.1.35). Catalysed by 3-hydroxyacyl-CoA dehydrogenase / enoyl-CoA hydratase / 3-hydroxybutyryl-CoA epimerase: fadJ; 3-hydroxyacyl-CoA dehydrogenase / enoyl-CoA hydratase / 3-hydroxybutyryl-CoA epimerase / enoyl-CoA isomerase: fadB.
24. 3-Oxohexanoyl-CoA <=> Butanoyl-CoA + Acetyl-CoA. Acetyl-CoA + Butanoyl-CoA <=> CoA + 3-Oxohexanoyl-CoA (R01177, EC 2.3.1.16, 2.3.1.9). Catalysed by acetyl-CoA C-acetyltransferase: yqeF (ECs_3701); acetyl-CoA acyltransferase: fadI, fadA.
25. Butanoyl-CoA <=> Crotonoyl-CoA. Butanoyl-CoA + FAD <=> FADH2 + Crotonoyl-CoA (R01175, EC 1.3.99.-). Catalysed by acyl-CoA dehydrogenase: fadE.
26. Crotonoyl-CoA <=> (S)-3-Hydroxybutanoyl-CoA. (S)-3-Hydroxybutanoyl-CoA <=> Crotonoyl-CoA + H2O (R03026, EC 4.2.1.17). Catalysed by 3-hydroxyacyl-CoA dehydrogenase / enoyl-CoA hydratase / 3-hydroxybutyryl-CoA epimerase: fadJ; 3-hydroxyacyl-CoA dehydrogenase / enoyl-CoA hydratase / 3-hydroxybutyryl-CoA epimerase / enoyl-CoA isomerase: fadB.
27. (S)-3-Hydroxybutanoyl-CoA <=> Acetoacetyl-CoA. (S)-3-Hydroxybutanoyl-CoA + NAD+ <=> Acetoacetyl-CoA + NADH + H+ (R01975, EC 1.1.1.35). Catalysed by 3-hydroxyacyl-CoA dehydrogenase / enoyl-CoA hydratase / 3-hydroxybutyryl-CoA epimerase: fadJ; 3-hydroxyacyl-CoA dehydrogenase / enoyl-CoA hydratase / 3-hydroxybutyryl-CoA epimerase / enoyl-CoA isomerase: fadB.
28. Acetoacetyl-CoA <=> Acetyl-CoA. 2 Acetyl-CoA <=> CoA + Acetoacetyl-CoA (R00238, EC 2.3.1.16, 2.3.1.9). Catalysed by acetyl-CoA C-acetyltransferase: yqeF; acetyl-CoA acyltransferase: fadI, fadA.

[Tetrahydrofolate biosynthesis, GTP => THF (module M00126, complete in this genome)]
1. GTP <=> Formamidopyrimidine nucleoside triphosphate. GTP + H2O <=> Formamidopyrimidine nucleoside triphosphate (R00428, EC 3.5.4.16). Catalysed by GTP cyclohydrolase IA: folE (ECs_3045).
2. Formamidopyrimidine nucleoside triphosphate <=> 2,5-Diaminopyrimidine nucleoside triphosphate. Formamidopyrimidine nucleoside triphosphate + H2O <=> 2,5-Diaminopyrimidine nucleoside triphosphate + Formate (R05046, EC 3.5.4.16). Catalysed by GTP cyclohydrolase IA: folE.
3. 2,5-Diaminopyrimidine nucleoside triphosphate <=> 2,5-Diamino-6-(5'-triphosphoryl-3',4'-trihydroxy-2'-oxopentyl)-amino-4-oxopyrimidine (R05048, EC 3.5.4.16). Catalysed by GTP cyclohydrolase IA: folE.
4. 2,5-Diamino-6-(5'-triphosphoryl-3',4'-trihydroxy-2'-oxopentyl)-amino-4-oxopyrimidine <=> 7,8-Dihydroneopterin 3'-triphosphate. 7,8-Dihydroneopterin 3'-triphosphate + H2O <=> 2,5-Diamino-6-(5'-triphosphoryl-3',4'-trihydroxy-2'-oxopentyl)-amino-4-oxopyrimidine (R04639, EC 3.5.4.16). Catalysed by GTP cyclohydrolase IA: folE.
5. 7,8-Dihydroneopterin 3'-triphosphate <=> Dihydroneopterin phosphate. 7,8-Dihydroneopterin 3'-triphosphate + H2O <=> Dihydroneopterin phosphate + Diphosphate (R04638, EC 3.6.1.67). Catalysed by dihydroneopterin triphosphate diphosphatase: nudB (ECs_2575).
6. Dihydroneopterin phosphate <=> 7,8-Dihydroneopterin. Reaction R04621. No gene is listed for this step.
  Alternative to steps 5-6: 7,8-Dihydroneopterin 3'-triphosphate <=> 7,8-Dihydroneopterin. 7,8-Dihydroneopterin 3'-triphosphate + 3 H2O <=> 7,8-Dihydroneopterin + 3 Orthophosphate (R04620, EC 3.1.3.1). Catalysed by alkaline phosphatase: phoA (ECs_0433).
7. 7,8-Dihydroneopterin <=> 6-(Hydroxymethyl)-7,8-dihydropterin. 7,8-Dihydroneopterin <=> Glycolaldehyde + 6-(Hydroxymethyl)-7,8-dihydropterin (R03504, EC 4.1.2.25). Catalysed by 7,8-dihydroneopterin aldolase/epimerase/oxygenase: folB (ECs_3941).
8. 6-(Hydroxymethyl)-7,8-dihydropterin <=> 6-Hydroxymethyl-7,8-dihydropterin diphosphate. ATP + 6-(Hydroxymethyl)-7,8-dihydropterin <=> AMP + 6-Hydroxymethyl-7,8-dihydropterin diphosphate (R03503, EC 2.7.6.3). Catalysed by 2-amino-4-hydroxy-6-hydroxymethyldihydropteridine diphosphokinase: folK (ECs_0146).
9. From the product of step 7: 6-(Hydroxymethyl)-7,8-dihydropterin <=> Dihydropteroate. 6-(Hydroxymethyl)-7,8-dihydropterin + 4-Aminobenzoate <=> Dihydropteroate + H2O (R03066, EC 2.5.1.15). Catalysed by dihydropteroate synthase: folP (ECs_4056).
10. From the product of step 8: 6-Hydroxymethyl-7,8-dihydropterin diphosphate <=> Dihydropteroate. 6-Hydroxymethyl-7,8-dihydropterin diphosphate + 4-Aminobenzoate <=> Diphosphate + Dihydropteroate (R03067, EC 2.5.1.15). Catalysed by dihydropteroate synthase: folP.
11. Dihydropteroate <=> Dihydrofolate. ATP + Dihydropteroate + L-Glutamate <=> ADP + Orthophosphate + Dihydrofolate (R02237, EC 6.3.2.12, 6.3.2.17). Catalysed by dihydrofolate synthase / folylpolyglutamate synthase: folC (ECs_3199).
12. Dihydrofolate <=> Tetrahydrofolate. Tetrahydrofolate + NAD+ <=> Dihydrofolate + NADH + H+ (R00936, EC 1.5.1.3). Catalysed by dihydrofolate reductase: folA (ECs_0051); dihydromonapterin reductase / dihydrofolate reductase: folM (ECs_2312). Alternatively: Tetrahydrofolate + NADP+ <=> Dihydrofolate + NADPH + H+ (R00939, EC 1.5.1.3). Catalysed by dihydrofolate reductase: folA; dihydromonapterin reductase / dihydrofolate reductase: folM.

[Citrate cycle (TCA cycle, Krebs cycle) (module M00009, complete in this genome)]
1. Acetyl-CoA + Oxaloacetate <=> Citrate. Citrate + CoA <=> Acetyl-CoA + H2O + Oxaloacetate (R00351, EC 2.3.3.1, 2.3.3.5). Catalysed by citrate synthase: gltA (ECs_0745); 2-methylcitrate synthase: prpC (ECs_0386).
2. Citrate <=> Isocitrate. Citrate <=> cis-Aconitate + H2O (R01325, EC 4.2.1.3). Catalysed by aconitate hydratase 2 / 2-methylisocitrate dehydratase: acnB (ECs_0122); aconitate hydratase A / 2-methylisocitrate dehydratase: acnA (ECs_1849). Then: Isocitrate <=> cis-Aconitate + H2O (R01900, EC 4.2.1.3). Catalysed by aconitate hydratase 2 / 2-methylisocitrate dehydratase: acnB; aconitate hydratase A / 2-methylisocitrate dehydratase: acnA. Alternatively: Citrate <=> Isocitrate (R01324, EC 4.2.1.3). Catalysed by aconitate hydratase 2 / 2-methylisocitrate dehydratase: acnB; aconitate hydratase A / 2-methylisocitrate dehydratase: acnA.
3. Isocitrate <=> 2-Oxoglutarate. Isocitrate + NADP+ <=> Oxalosuccinate + NADPH + H+ (R01899, EC 1.1.1.42). Catalysed by isocitrate dehydrogenase: icd (ECs_1608). Then: Oxalosuccinate <=> 2-Oxoglutarate + CO2 (R00268, EC 1.1.1.42). Catalysed by isocitrate dehydrogenase: icd. Alternatively: Isocitrate + NADP+ <=> 2-Oxoglutarate + CO2 + NADPH + H+ (R00267, EC 1.1.1.42). Catalysed by isocitrate dehydrogenase: icd.
4. 2-Oxoglutarate + Enzyme N6-(lipoyl)lysine => [Dihydrolipoyllysine-residue succinyltransferase] S-succinyldihydrolipoyllysine. 2-Oxoglutarate + Thiamin diphosphate <=> 3-Carboxy-1-hydroxypropyl-ThPP + CO2 (R00621, EC 1.2.4.2). Catalysed by 2-oxoglutarate dehydrogenase E1 component: sucA (ECs_0751). Then: 3-Carboxy-1-hydroxypropyl-ThPP + Enzyme N6-(lipoyl)lysine <=> [Dihydrolipoyllysine-residue succinyltransferase] S-succinyldihydrolipoyllysine + Thiamin diphosphate (R03316, EC 1.2.4.2). Catalysed by 2-oxoglutarate dehydrogenase E1 component: sucA. Alternatively: 2-Oxoglutarate + Enzyme N6-(lipoyl)lysine <=> [Dihydrolipoyllysine-residue succinyltransferase] S-succinyldihydrolipoyllysine + CO2 (R01700, EC 1.2.4.2). Catalysed by 2-oxoglutarate dehydrogenase E1 component: sucA.
5. [Dihydrolipoyllysine-residue succinyltransferase] S-succinyldihydrolipoyllysine => Succinyl-CoA + Enzyme N6-(dihydrolipoyl)lysine. Succinyl-CoA + Enzyme N6-(dihydrolipoyl)lysine <=> CoA + [Dihydrolipoyllysine-residue succinyltransferase] S-succinyldihydrolipoyllysine (R02570, EC 2.3.1.61). Catalysed by 2-oxoglutarate dehydrogenase E2 component (dihydrolipoamide succinyltransferase): sucB (ECs_0752).
6. Enzyme N6-(dihydrolipoyl)lysine <=> Enzyme N6-(lipoyl)lysine. Enzyme N6-(dihydrolipoyl)lysine + NAD+ <=> Enzyme N6-(lipoyl)lysine + NADH + H+ (R07618, EC 1.8.1.4). Catalysed by dihydrolipoyl dehydrogenase: lpd (ECs_0120).
7. Succinyl-CoA <=> Succinate. ATP + Succinate + CoA <=> ADP + Orthophosphate + Succinyl-CoA (R00405, EC 6.2.1.5). Catalysed by succinyl-CoA synthetase alpha subunit: sucD (ECs_0754); succinyl-CoA synthetase beta subunit: sucC (ECs_0753).
8. Succinate <=> Fumarate. Quinone + Succinate <=> Hydroquinone + Fumarate (R02164, EC 1.3.5.1). Catalysed by succinate dehydrogenase flavoprotein subunit: sdhA (ECs_0748); succinate dehydrogenase iron-sulfur subunit: sdhB (ECs_0749); succinate dehydrogenase cytochrome b subunit: sdhC (ECs_0746); succinate dehydrogenase membrane anchor subunit: sdhD (ECs_0747); succinate dehydrogenase flavoprotein subunit: frdA (ECs_5135); succinate dehydrogenase iron-sulfur subunit: frdB (ECs_5134); succinate dehydrogenase subunit C: frdC (ECs_5133); succinate dehydrogenase subunit D: frdD (ECs_5132).
9. Fumarate <=> (S)-Malate. (S)-Malate <=> Fumarate + H2O (R01082, EC 4.2.1.2). Catalysed by fumarate hydratase D: ydhZ (ECs_2382); fumarate hydratase, class I: fumA (ECs_0757), fumA (ECs_2318), fumA (ECs_5104); fumarate hydratase, class II: fumC (ECs_2317); fumarate hydratase E: yggD (ECs_3805).
10. (S)-Malate <=> Oxaloacetate. (S)-Malate + NAD+ <=> Oxaloacetate + NADH + H+ (R00342, EC 1.1.1.37). Catalysed by malate dehydrogenase: mdh (ECs_4109). Alternatively: (S)-Malate + Quinone <=> Oxaloacetate + Hydroquinone (R00361, EC 1.1.5.4). Catalysed by malate dehydrogenase (quinone): mqo (ECs_3099).

[De novo purine biosynthesis, PRPP + glutamine => IMP (module M00048, complete in this genome)]
1. 5-Phospho-alpha-D-ribose 1-diphosphate + L-Glutamine <=> 5-Phosphoribosylamine. 5-Phosphoribosylamine + Diphosphate + L-Glutamate <=> L-Glutamine + 5-Phospho-alpha-D-ribose 1-diphosphate + H2O (R01072, EC 2.4.2.14). Catalysed by amidophosphoribosyltransferase: purF (ECs_3196).
2. 5-Phosphoribosylamine <=> 5'-Phosphoribosylglycinamide. ATP + 5-Phosphoribosylamine + Glycine <=> ADP + Orthophosphate + 5'-Phosphoribosylglycinamide (R04144, EC 6.3.4.13). Catalysed by phosphoribosylamine---glycine ligase: purD (ECs_4928).
3. 5'-Phosphoribosylglycinamide <=> 5'-Phosphoribosyl-N-formylglycinamide. 10-Formyltetrahydrofolate + 5'-Phosphoribosylglycinamide <=> Tetrahydrofolate + 5'-Phosphoribosyl-N-formylglycinamide (R04325, EC 2.1.2.2). Catalysed by phosphoribosylglycinamide formyltransferase 1: purN (ECs_3362). Alternatively: Formate + ATP + 5'-Phosphoribosylglycinamide <=> ADP + Orthophosphate + 5'-Phosphoribosyl-N-formylglycinamide (R06974, EC 6.3.1.21). Catalysed by phosphoribosylglycinamide formyltransferase 2: purT (ECs_2559).
4. 5'-Phosphoribosyl-N-formylglycinamide <=> 2-(Formamido)-N1-(5'-phosphoribosyl)acetamidine. ATP + 5'-Phosphoribosyl-N-formylglycinamide + L-Glutamine + H2O <=> ADP + Orthophosphate + 2-(Formamido)-N1-(5'-phosphoribosyl)acetamidine + L-Glutamate (R04463, EC 6.3.5.3). Catalysed by phosphoribosylformylglycinamidine synthase: purL (ECs_3423).
5. 2-(Formamido)-N1-(5'-phosphoribosyl)acetamidine <=> Aminoimidazole ribotide. ATP + 2-(Formamido)-N1-(5'-phosphoribosyl)acetamidine <=> ADP + Orthophosphate + Aminoimidazole ribotide (R04208, EC 6.3.3.1). Catalysed by phosphoribosylformylglycinamidine cyclo-ligase: purM (ECs_3361).
6. Aminoimidazole ribotide <=> 5-Carboxyamino-1-(5-phospho-D-ribosyl)imidazole. ATP + Aminoimidazole ribotide + HCO3- <=> ADP + Orthophosphate + 5-Carboxyamino-1-(5-phospho-D-ribosyl)imidazole (R07404, EC 6.3.4.18). Catalysed by 5-(carboxyamino)imidazole ribonucleotide synthase: purK (ECs_0584).
7. 5-Carboxyamino-1-(5-phospho-D-ribosyl)imidazole <=> 1-(5-Phospho-D-ribosyl)-5-amino-4-imidazolecarboxylate (R07405, EC 5.4.99.18). Catalysed by 5-(carboxyamino)imidazole ribonucleotide mutase: purE (ECs_0585).
8. 1-(5-Phospho-D-ribosyl)-5-amino-4-imidazolecarboxylate <=> 1-(5'-Phosphoribosyl)-5-amino-4-(N-succinocarboxamide)-imidazole. ATP + 1-(5-Phospho-D-ribosyl)-5-amino-4-imidazolecarboxylate + L-Aspartate <=> ADP + Orthophosphate + 1-(5'-Phosphoribosyl)-5-amino-4-(N-succinocarboxamide)-imidazole (R04591, EC 6.3.2.6). Catalysed by phosphoribosylaminoimidazole-succinocarboxamide synthase: purC (ECs_3338).
9. 1-(5'-Phosphoribosyl)-5-amino-4-(N-succinocarboxamide)-imidazole <=> 1-(5'-Phosphoribosyl)-5-amino-4-imidazolecarboxamide. 1-(5'-Phosphoribosyl)-5-amino-4-(N-succinocarboxamide)-imidazole <=> Fumarate + 1-(5'-Phosphoribosyl)-5-amino-4-imidazolecarboxamide (R04559, EC 4.3.2.2). Catalysed by adenylosuccinate lyase: purB (ECs_1603).
10. 1-(5'-Phosphoribosyl)-5-amino-4-imidazolecarboxamide <=> 1-(5'-Phosphoribosyl)-5-formamido-4-imidazolecarboxamide. 10-Formyltetrahydrofolate + 1-(5'-Phosphoribosyl)-5-amino-4-imidazolecarboxamide <=> Tetrahydrofolate + 1-(5'-Phosphoribosyl)-5-formamido-4-imidazolecarboxamide (R04560, EC 2.1.2.3). Catalysed by phosphoribosylaminoimidazolecarboxamide formyltransferase / IMP cyclohydrolase: purH (ECs_4929).
11. 1-(5'-Phosphoribosyl)-5-formamido-4-imidazolecarboxamide <=> IMP. IMP + H2O <=> 1-(5'-Phosphoribosyl)-5-formamido-4-imidazolecarboxamide (R01127, EC 3.5.4.10). Catalysed by phosphoribosylaminoimidazolecarboxamide formyltransferase / IMP cyclohydrolase: purH.

[Pentose phosphate pathway (Pentose phosphate cycle) (module M00004, complete in this genome)]
1. beta-D-Glucose 6-phosphate <=> D-Glucono-1,5-lactone 6-phosphate. beta-D-Glucose 6-phosphate + NADP+ <=> D-Glucono-1,5-lactone 6-phosphate + NADPH + H+ (R02736, EC 1.1.1.363, 1.1.1.49). Catalysed by glucose-6-phosphate 1-dehydrogenase: zwf (ECs_2562). Alternatively: beta-D-Glucose 6-phosphate + NAD+ <=> D-Glucono-1,5-lactone 6-phosphate + NADH + H+ (R10907, EC 1.1.1.363). Catalysed by glucose-6-phosphate 1-dehydrogenase: zwf.
2. D-Glucono-1,5-lactone 6-phosphate <=> 6-Phospho-D-gluconate. D-Glucono-1,5-lactone 6-phosphate + H2O <=> 6-Phospho-D-gluconate (R02035, EC 3.1.1.31). Catalysed by 6-phosphogluconolactonase: pgl (ECs_0795).
3. 6-Phospho-D-gluconate <=> D-Ribulose 5-phosphate. 6-Phospho-D-gluconate + NADP+ <=> D-Ribulose 5-phosphate + CO2 + NADPH + H+ (R01528, EC 1.1.1.44). Catalysed by 6-phosphogluconate dehydrogenase: gnd (ECs_2830). Alternatively: 6-Phospho-D-gluconate + NAD+ <=> D-Ribulose 5-phosphate + CO2 + NADH + H+ (R10221, EC 1.1.1.343). Catalysed by 6-phosphogluconate dehydrogenase: gnd.
4. D-Ribulose 5-phosphate <=> D-Xylulose 5-phosphate (R01529, EC 5.1.3.1). Catalysed by ribulose-phosphate 3-epimerase: rpe (ECs_4228).
5. From the product of step 3: D-Ribulose 5-phosphate <=> D-Ribose 5-phosphate. D-Ribose 5-phosphate <=> D-Ribulose 5-phosphate (R01056, EC 5.3.1.6). Catalysed by ribose 5-phosphate isomerase A: rpiA (ECs_3785).
6. D-Ribose 5-phosphate + D-Xylulose 5-phosphate <=> Sedoheptulose 7-phosphate + D-Glyceraldehyde 3-phosphate. Sedoheptulose 7-phosphate + D-Glyceraldehyde 3-phosphate <=> D-Ribose 5-phosphate + D-Xylulose 5-phosphate (R01641, EC 2.2.1.1). Catalysed by transketolase: tktB (ECs_3327), tktB_2 (ECs_3810).
7. Sedoheptulose 7-phosphate + D-Glyceraldehyde 3-phosphate <=> D-Erythrose 4-phosphate + D-Fructose 6-phosphate (R08575, EC 2.2.1.2). Catalysed by transaldolase: talB (ECs_0008), talA (ECs_3326).
